Protein export - Corynebacterium ulcerans 210932
KEGG pathway cun03060
Organism: Corynebacterium ulcerans 210932 (Prokaryotes > Bacteria > Actinomycetota > Corynebacterium)
Projected from a reference pathway through KEGG orthologs, so not all of it need apply to this organism.
Class: Genetic Information Processing > Folding, sorting and degradation

## Genes
* secY (Cul210932_0452): Protein translocase subunit [K03076]
* secE (Cul210932_0369): Protein translocase subunit [K03073]
* secG (Cul210932_1271): Protein-export membrane protein secG [K03075]
* secD (Cul210932_1337): Protein translocase subunit SecD [K03072]
* secF (Cul210932_1336): Protein-export membrane protein SecF [K03074]
* secN (Cul210932_1338): Preprotein translocase subunit YajC [K03210]
* yidC1 (Cul210932_2340): Inner membrane protein translocase component YidC [K03217]
* Cul210932_2221: 60Kd inner membrane protein [K03217]
* secA2 (Cul210932_1103): Protein translocase subunit [K03070; EC 7.4.2.8]
* secA1 (Cul210932_0601): Protein translocase subunit [K03070; EC 7.4.2.8]
* ffh (Cul210932_1515): Signal recognition particle protein [K03106; EC 3.6.5.4]
* ftsY (Cul210932_1518): Signal recognition particle receptor FtsY (SRP receptor) [K03110]
* tatA (Cul210932_1146): Sec-independent protein translocase protein [K03116]
* tatB (Cul210932_0880): Sec-independent protein translocase protein [K03117]
* tatC (Cul210932_1145): Sec-independent protein translocase protein [K03118]
* lepB (Cul210932_1506): Signal peptidase I [K03100; EC 3.4.21.89]
* lspA (Cul210932_1568): Lipoprotein signal peptidase [K03101; EC 3.4.23.36]
